A KEGG organism pathway
Organism: Thomasclavelia spiroformis (Prokaryotes > Bacteria > other Bacillota > Thomasclavelia) (part 1 of 4)
Projected from a reference pathway through KEGG orthologs, so not all of it need apply to this organism.

## Reaction sequence 1
1. Acetyl-[acyl-carrier protein] + Malonyl-[acyl-carrier protein] <=> Acetoacetyl-[acp]. Acetyl-[acyl-carrier protein] + Malonyl-[acyl-carrier protein] <=> Acetoacetyl-[acp] + CO2 + Acyl-carrier protein (R04355, EC 2.3.1.179). Catalysed by 3-oxoacyl-[acyl-carrier-protein] synthase II: fabF (NQ543_01305).
2. Acetoacetyl-[acp] <=> (3R)-3-Hydroxybutanoyl-[acyl-carrier protein]. (3R)-3-Hydroxybutanoyl-[acyl-carrier protein] + NADP+ <=> Acetoacetyl-[acp] + NADPH + H+ (R04533, EC 1.1.1.100). Catalysed by 3-oxoacyl-[acyl-carrier protein] reductase: fabG (NQ543_01300), NQ543_04845.
3. (3R)-3-Hydroxybutanoyl-[acyl-carrier protein] <=> But-2-enoyl-[acyl-carrier protein]. (3R)-3-Hydroxybutanoyl-[acyl-carrier protein] <=> But-2-enoyl-[acyl-carrier protein] + H2O (R04428, EC 4.2.1.59). Catalysed by 3-hydroxyacyl-[acyl-carrier-protein] dehydratase: fabZ (NQ543_01310).
4. But-2-enoyl-[acyl-carrier protein] <=> Butyryl-[acp]. Butyryl-[acp] + NAD+ <=> But-2-enoyl-[acyl-carrier protein] + NADH + H+ (R04429, EC 1.3.1.9). Catalysed by enoyl-[acyl-carrier protein] reductase II: NQ543_01285.
5. Butyryl-[acp] + Malonyl-[acyl-carrier protein] <=> 3-Oxohexanoyl-[acp]. Butyryl-[acp] + Malonyl-[acyl-carrier protein] <=> 3-Oxohexanoyl-[acp] + CO2 + Acyl-carrier protein (R04952, EC 2.3.1.179). Catalysed by 3-oxoacyl-[acyl-carrier-protein] synthase II: fabF.
6. 3-Oxohexanoyl-[acp] <=> (3R)-3-Hydroxyhexanoyl-[acyl-carrier protein]. (3R)-3-Hydroxyhexanoyl-[acyl-carrier protein] + NADP+ <=> 3-Oxohexanoyl-[acp] + NADPH + H+ (R04953, EC 1.1.1.100). Catalysed by 3-oxoacyl-[acyl-carrier protein] reductase: fabG, NQ543_04845.
7. (3R)-3-Hydroxyhexanoyl-[acyl-carrier protein] <=> trans-Hex-2-enoyl-[acp]. (3R)-3-Hydroxyhexanoyl-[acyl-carrier protein] <=> trans-Hex-2-enoyl-[acp] + H2O (R04954, EC 4.2.1.59). Catalysed by 3-hydroxyacyl-[acyl-carrier-protein] dehydratase: fabZ.
8. trans-Hex-2-enoyl-[acp] <=> Hexanoyl-[acp]. Hexanoyl-[acp] + NAD+ <=> trans-Hex-2-enoyl-[acp] + NADH + H+ (R04955, EC 1.3.1.9). Catalysed by enoyl-[acyl-carrier protein] reductase II: NQ543_01285.
9. Hexanoyl-[acp] + Malonyl-[acyl-carrier protein] <=> 3-Oxooctanoyl-[acp]. Hexanoyl-[acp] + Malonyl-[acyl-carrier protein] <=> 3-Oxooctanoyl-[acp] + CO2 + Acyl-carrier protein (R04957, EC 2.3.1.179). Catalysed by 3-oxoacyl-[acyl-carrier-protein] synthase II: fabF.
10. 3-Oxooctanoyl-[acp] <=> (3R)-3-Hydroxyoctanoyl-[acyl-carrier protein]. (3R)-3-Hydroxyoctanoyl-[acyl-carrier protein] + NADP+ <=> 3-Oxooctanoyl-[acp] + NADPH + H+ (R04536, EC 1.1.1.100). Catalysed by 3-oxoacyl-[acyl-carrier protein] reductase: fabG, NQ543_04845.
11. (3R)-3-Hydroxyoctanoyl-[acyl-carrier protein] <=> trans-Oct-2-enoyl-[acp]. (3R)-3-Hydroxyoctanoyl-[acyl-carrier protein] <=> trans-Oct-2-enoyl-[acp] + H2O (R04537, EC 4.2.1.59). Catalysed by 3-hydroxyacyl-[acyl-carrier-protein] dehydratase: fabZ.
12. trans-Oct-2-enoyl-[acp] <=> Octanoyl-[acp]. Octanoyl-[acp] + NAD+ <=> trans-Oct-2-enoyl-[acp] + NADH + H+ (R04958, EC 1.3.1.9). Catalysed by enoyl-[acyl-carrier protein] reductase II: NQ543_01285.
13. Octanoyl-[acp] + Malonyl-[acyl-carrier protein] <=> 3-Oxodecanoyl-[acp]. Octanoyl-[acp] + Malonyl-[acyl-carrier protein] <=> 3-Oxodecanoyl-[acp] + CO2 + Acyl-carrier protein (R04960, EC 2.3.1.179). Catalysed by 3-oxoacyl-[acyl-carrier-protein] synthase II: fabF.
14. 3-Oxodecanoyl-[acp] <=> (3R)-3-Hydroxydecanoyl-[acyl-carrier protein]. (3R)-3-Hydroxydecanoyl-[acyl-carrier protein] + NADP+ <=> 3-Oxodecanoyl-[acp] + NADPH (R04534, EC 1.1.1.100). Catalysed by 3-oxoacyl-[acyl-carrier protein] reductase: fabG, NQ543_04845.
15. (3R)-3-Hydroxydecanoyl-[acyl-carrier protein] <=> trans-Dec-2-enoyl-[acp]. (3R)-3-Hydroxydecanoyl-[acyl-carrier protein] <=> trans-Dec-2-enoyl-[acp] + H2O (R04535, EC 4.2.1.59). Catalysed by 3-hydroxyacyl-[acyl-carrier-protein] dehydratase: fabZ.
16. trans-Dec-2-enoyl-[acp] <=> Decanoyl-[acp]. Decanoyl-[acp] + NAD+ <=> trans-Dec-2-enoyl-[acp] + NADH + H+ (R04961, EC 1.3.1.9). Catalysed by enoyl-[acyl-carrier protein] reductase II: NQ543_01285.
17. Decanoyl-[acp] + Malonyl-[acyl-carrier protein] <=> 3-Oxododecanoyl-[acp]. Decanoyl-[acp] + Malonyl-[acyl-carrier protein] <=> 3-Oxododecanoyl-[acp] + CO2 + Acyl-carrier protein (R04963, EC 2.3.1.179). Catalysed by 3-oxoacyl-[acyl-carrier-protein] synthase II: fabF.
18. 3-Oxododecanoyl-[acp] <=> (3R)-3-Hydroxydodecanoyl-[acyl-carrier protein]. (3R)-3-Hydroxydodecanoyl-[acyl-carrier protein] + NADP+ <=> 3-Oxododecanoyl-[acp] + NADPH + H+ (R04964, EC 1.1.1.100). Catalysed by 3-oxoacyl-[acyl-carrier protein] reductase: fabG, NQ543_04845.
19. (3R)-3-Hydroxydodecanoyl-[acyl-carrier protein] <=> trans-Dodec-2-enoyl-[acp]. (3R)-3-Hydroxydodecanoyl-[acyl-carrier protein] <=> trans-Dodec-2-enoyl-[acp] + H2O (R04965, EC 4.2.1.59). Catalysed by 3-hydroxyacyl-[acyl-carrier-protein] dehydratase: fabZ.
20. trans-Dodec-2-enoyl-[acp] <=> Dodecanoyl-[acyl-carrier protein]. Dodecanoyl-[acyl-carrier protein] + NAD+ <=> trans-Dodec-2-enoyl-[acp] + NADH + H+ (R04724, EC 1.3.1.9). Catalysed by enoyl-[acyl-carrier protein] reductase II: NQ543_01285.
21. Dodecanoyl-[acyl-carrier protein] + Malonyl-[acyl-carrier protein] <=> 3-Oxotetradecanoyl-[acp]. Dodecanoyl-[acyl-carrier protein] + Malonyl-[acyl-carrier protein] <=> 3-Oxotetradecanoyl-[acp] + CO2 + Acyl-carrier protein (R04726, EC 2.3.1.179). Catalysed by 3-oxoacyl-[acyl-carrier-protein] synthase II: fabF.
22. 3-Oxotetradecanoyl-[acp] <=> (3R)-3-Hydroxytetradecanoyl-[acyl-carrier protein]. (3R)-3-Hydroxytetradecanoyl-[acyl-carrier protein] + NADP+ <=> 3-Oxotetradecanoyl-[acp] + NADPH + H+ (R04566, EC 1.1.1.100). Catalysed by 3-oxoacyl-[acyl-carrier protein] reductase: fabG, NQ543_04845.
23. (3R)-3-Hydroxytetradecanoyl-[acyl-carrier protein] <=> trans-Tetradec-2-enoyl-[acp]. (3R)-3-Hydroxytetradecanoyl-[acyl-carrier protein] <=> trans-Tetradec-2-enoyl-[acp] + H2O (R04568, EC 4.2.1.59). Catalysed by 3-hydroxyacyl-[acyl-carrier-protein] dehydratase: fabZ.
24. trans-Tetradec-2-enoyl-[acp] <=> Tetradecanoyl-[acp]. Tetradecanoyl-[acp] + NAD+ <=> trans-Tetradec-2-enoyl-[acp] + NADH + H+ (R04966, EC 1.3.1.9). Catalysed by enoyl-[acyl-carrier protein] reductase II: NQ543_01285.
25. Tetradecanoyl-[acp] + Malonyl-[acyl-carrier protein] <=> 3-Oxohexadecanoyl-[acp]. Tetradecanoyl-[acp] + Malonyl-[acyl-carrier protein] <=> 3-Oxohexadecanoyl-[acp] + CO2 + Acyl-carrier protein (R04968, EC 2.3.1.179). Catalysed by 3-oxoacyl-[acyl-carrier-protein] synthase II: fabF.
26. 3-Oxohexadecanoyl-[acp] <=> (3R)-3-Hydroxypalmitoyl-[acyl-carrier protein]. (3R)-3-Hydroxypalmitoyl-[acyl-carrier protein] + NADP+ <=> 3-Oxohexadecanoyl-[acp] + NADPH + H+ (R04543, EC 1.1.1.100). Catalysed by 3-oxoacyl-[acyl-carrier protein] reductase: fabG, NQ543_04845.
27. (3R)-3-Hydroxypalmitoyl-[acyl-carrier protein] <=> trans-Hexadec-2-enoyl-[acp]. (3R)-3-Hydroxypalmitoyl-[acyl-carrier protein] <=> trans-Hexadec-2-enoyl-[acp] + H2O (R04544, EC 4.2.1.59). Catalysed by 3-hydroxyacyl-[acyl-carrier-protein] dehydratase: fabZ.
28. trans-Hexadec-2-enoyl-[acp] <=> Hexadecanoyl-[acp]. Hexadecanoyl-[acp] + NAD+ <=> trans-Hexadec-2-enoyl-[acp] + NADH + H+ (R04969, EC 1.3.1.9). Catalysed by enoyl-[acyl-carrier protein] reductase II: NQ543_01285.

## Reaction sequence 2
1. Pyruvate <=> (S)-2-Acetolactate. (S)-2-Acetolactate + CO2 <=> 2 Pyruvate (R00226, EC 2.2.1.6). Catalysed by acetolactate synthase I/II/III large subunit: ilvB (NQ543_11600); acetolactate synthase I/III small subunit: ilvN (NQ543_11630).
2. (S)-2-Acetolactate <=> 3-Hydroxy-3-methyl-2-oxobutanoic acid (R05071, EC 1.1.1.86). Catalysed by ketol-acid reductoisomerase: ilvC (NQ543_11625).
3. 3-Hydroxy-3-methyl-2-oxobutanoic acid => (R)-2,3-Dihydroxy-3-methylbutanoate. (R)-2,3-Dihydroxy-3-methylbutanoate + NADP+ <=> 3-Hydroxy-3-methyl-2-oxobutanoic acid + NADPH + H+ (R04440, EC 1.1.1.86). Catalysed by ketol-acid reductoisomerase: ilvC.
Alternative to steps 2-3: (S)-2-Acetolactate => (R)-2,3-Dihydroxy-3-methylbutanoate. (R)-2,3-Dihydroxy-3-methylbutanoate + NADP+ <=> (S)-2-Acetolactate + NADPH + H+ (R04439, EC 1.1.1.86). Catalysed by ketol-acid reductoisomerase: ilvC.
4. (R)-2,3-Dihydroxy-3-methylbutanoate <=> 3-Methyl-2-oxobutanoic acid. (R)-2,3-Dihydroxy-3-methylbutanoate <=> 3-Methyl-2-oxobutanoic acid + H2O (R04441, EC 4.2.1.9). Catalysed by dihydroxy-acid dehydratase: ilvD (NQ543_11605).
5. 3-Methyl-2-oxobutanoic acid <=> L-Valine. L-Valine + 2-Oxoglutarate <=> 3-Methyl-2-oxobutanoic acid + L-Glutamate (R01214, EC 2.6.1.42). Catalysed by branched-chain amino acid aminotransferase: NQ543_05455.
6. New starting compound: 2-Oxobutanoate <=> (S)-2-Aceto-2-hydroxybutanoate. Pyruvate + 2-Oxobutanoate <=> (S)-2-Aceto-2-hydroxybutanoate + CO2 (R08648, EC 2.2.1.6). Catalysed by acetolactate synthase I/II/III large subunit: ilvB; acetolactate synthase I/III small subunit: ilvN.
7. (S)-2-Aceto-2-hydroxybutanoate <=> (R)-3-Hydroxy-3-methyl-2-oxopentanoate (R05069, EC 1.1.1.86). Catalysed by ketol-acid reductoisomerase: ilvC.
8. (R)-3-Hydroxy-3-methyl-2-oxopentanoate => (R)-2,3-Dihydroxy-3-methylpentanoate. (R)-2,3-Dihydroxy-3-methylpentanoate + NADP+ <=> (R)-3-Hydroxy-3-methyl-2-oxopentanoate + NADPH + H+ (R05068, EC 1.1.1.86). Catalysed by ketol-acid reductoisomerase: ilvC.
9. (R)-2,3-Dihydroxy-3-methylpentanoate <=> (S)-3-Methyl-2-oxopentanoic acid. (R)-2,3-Dihydroxy-3-methylpentanoate <=> (S)-3-Methyl-2-oxopentanoic acid + H2O (R05070, EC 4.2.1.9). Catalysed by dihydroxy-acid dehydratase: ilvD.
10. (S)-3-Methyl-2-oxopentanoic acid <=> L-Isoleucine. L-Isoleucine + 2-Oxoglutarate <=> (S)-3-Methyl-2-oxopentanoic acid + L-Glutamate (R02199, EC 2.6.1.42). Catalysed by branched-chain amino acid aminotransferase: NQ543_05455.

## Reaction sequence 3
1. 5-Phospho-alpha-D-ribose 1-diphosphate <=> 1-(5-Phospho-D-ribosyl)-ATP. 1-(5-Phospho-D-ribosyl)-ATP + Diphosphate <=> ATP + 5-Phospho-alpha-D-ribose 1-diphosphate (R01071, EC 2.4.2.17). Catalysed by ATP phosphoribosyltransferase: hisG (NQ543_08210); ATP phosphoribosyltransferase regulatory subunit: NQ543_08215.
2. 1-(5-Phospho-D-ribosyl)-ATP <=> Phosphoribosyl-AMP. 1-(5-Phospho-D-ribosyl)-ATP + H2O <=> Phosphoribosyl-AMP + Diphosphate (R04035, EC 3.6.1.31). Catalysed by phosphoribosyl-AMP cyclohydrolase / phosphoribosyl-ATP pyrophosphohydrolase: hisIE (NQ543_08180).
3. Phosphoribosyl-AMP <=> 5-(5-Phospho-D-ribosylaminoformimino)-1-(5-phosphoribosyl)-imidazole-4-carboxamide. Phosphoribosyl-AMP + H2O <=> 5-(5-Phospho-D-ribosylaminoformimino)-1-(5-phosphoribosyl)-imidazole-4-carboxamide (R04037, EC 3.5.4.19). Catalysed by phosphoribosyl-AMP cyclohydrolase / phosphoribosyl-ATP pyrophosphohydrolase: hisIE.
4. 5-(5-Phospho-D-ribosylaminoformimino)-1-(5-phosphoribosyl)-imidazole-4-carboxamide <=> N-(5'-Phospho-D-1'-ribulosylformimino)-5-amino-1-(5''-phospho-D-ribosyl)-4-imidazolecarboxamide (R04640, EC 5.3.1.16). Catalysed by phosphoribosylformimino-5-aminoimidazole carboxamide ribotide isomerase: hisA (NQ543_08190).
5. N-(5'-Phospho-D-1'-ribulosylformimino)-5-amino-1-(5''-phospho-D-ribosyl)-4-imidazolecarboxamide <=> D-erythro-1-(Imidazol-4-yl)glycerol 3-phosphate. N-(5'-Phospho-D-1'-ribulosylformimino)-5-amino-1-(5''-phospho-D-ribosyl)-4-imidazolecarboxamide + L-Glutamine <=> D-erythro-1-(Imidazol-4-yl)glycerol 3-phosphate + 1-(5'-Phosphoribosyl)-5-amino-4-imidazolecarboxamide + L-Glutamate (R04558, EC 4.3.2.10). Catalysed by imidazole glycerol-phosphate synthase subunit HisF: hisF (NQ543_08185); imidazole glycerol-phosphate synthase subunit HisH: hisH (NQ543_08195).
6. D-erythro-1-(Imidazol-4-yl)glycerol 3-phosphate <=> 3-(Imidazol-4-yl)-2-oxopropyl phosphate. D-erythro-1-(Imidazol-4-yl)glycerol 3-phosphate <=> 3-(Imidazol-4-yl)-2-oxopropyl phosphate + H2O (R03457, EC 4.2.1.19). Catalysed by imidazoleglycerol-phosphate dehydratase: hisB (NQ543_08200).
7. 3-(Imidazol-4-yl)-2-oxopropyl phosphate <=> L-Histidinol phosphate. L-Histidinol phosphate + 2-Oxoglutarate <=> 3-(Imidazol-4-yl)-2-oxopropyl phosphate + L-Glutamate (R03243, EC 2.6.1.9). Catalysed by histidinol-phosphate aminotransferase: hisC (NQ543_02170).
8. L-Histidinol phosphate <=> L-Histidinol. L-Histidinol phosphate + H2O <=> L-Histidinol + Orthophosphate (R03013, EC 3.1.3.15). Catalysed by histidinol-phosphatase (PHP family): NQ543_01465, NQ543_08175.
9. L-Histidinol <=> L-Histidinal. L-Histidinol + NAD+ <=> L-Histidinal + NADH + H+ (R03012, EC 1.1.1.23). Catalysed by histidinol dehydrogenase: hisD (NQ543_08205).
10. L-Histidinal <=> L-Histidine. L-Histidinal + H2O + NAD+ <=> L-Histidine + NADH + H+ (R01163, EC 1.1.1.23). Catalysed by histidinol dehydrogenase: hisD.

## Reaction sequence 4
1. alpha-D-Glucose <=> alpha-D-Glucose 6-phosphate. ATP + alpha-D-Glucose <=> ADP + alpha-D-Glucose 6-phosphate (R01786, EC 2.7.1.2). Catalysed by glucokinase: NQ543_07035.
2. alpha-D-Glucose 6-phosphate <=> D-Fructose 6-phosphate (R13199, EC 5.3.1.9). Catalysed by glucose-6-phosphate isomerase: NQ543_08495.
3. D-Fructose 6-phosphate <=> D-Fructose 1,6-bisphosphate. ATP + D-Fructose 6-phosphate <=> ADP + D-Fructose 1,6-bisphosphate (R00756, EC 2.7.1.11). Catalysed by 6-phosphofructokinase 1: pfkA (NQ543_02545); ATP-dependent phosphofructokinase / diphosphate-dependent phosphofructokinase: NQ543_02920, NQ543_06710, NQ543_11765.
4. D-Fructose 1,6-bisphosphate <=> Glycerone phosphate + D-Glyceraldehyde 3-phosphate (R01068, EC 4.1.2.13). Catalysed by fructose-bisphosphate aldolase, class II: fba (NQ543_00910).
5. Glycerone phosphate <=> D-Glyceraldehyde 3-phosphate. D-Glyceraldehyde 3-phosphate <=> Glycerone phosphate (R01015, EC 5.3.1.1). Catalysed by triosephosphate isomerase (TIM): tpiA (NQ543_11575).
6. D-Glyceraldehyde 3-phosphate <=> 3-Phospho-D-glyceroyl phosphate. D-Glyceraldehyde 3-phosphate + Orthophosphate + NAD+ <=> 3-Phospho-D-glyceroyl phosphate + NADH + H+ (R01061, EC 1.2.1.12). Catalysed by glyceraldehyde 3-phosphate dehydrogenase (phosphorylating): gap (NQ543_01205).
7. 3-Phospho-D-glyceroyl phosphate <=> 3-Phospho-D-glycerate. ATP + 3-Phospho-D-glycerate <=> ADP + 3-Phospho-D-glyceroyl phosphate (R01512, EC 2.7.2.3). Catalysed by phosphoglycerate kinase: NQ543_11580.
8. 3-Phospho-D-glycerate <=> 2-Phospho-D-glycerate. 2-Phospho-D-glycerate <=> 3-Phospho-D-glycerate (R01518, EC 5.4.2.12). Catalysed by 2,3-bisphosphoglycerate-independent phosphoglycerate mutase: gpmI (NQ543_02110).
9. 2-Phospho-D-glycerate <=> Phosphoenolpyruvate. 2-Phospho-D-glycerate <=> Phosphoenolpyruvate + H2O (R00658, EC 4.2.1.11). Catalysed by enolase 1/2/3: eno (NQ543_06480), eno (NQ543_07910).
10. Phosphoenolpyruvate <=> Pyruvate. ATP + Pyruvate <=> ADP + Phosphoenolpyruvate (R00200, EC 2.7.1.40). Catalysed by pyruvate kinase: pyk (NQ543_02550), pyk (NQ543_02635).

## Reaction sequence 5
1. L-Aspartate <=> 4-Phospho-L-aspartate. ATP + L-Aspartate <=> ADP + 4-Phospho-L-aspartate (R00480, EC 2.7.2.4). Catalysed by aspartate kinase: NQ543_09240, NQ543_10610.
2. 4-Phospho-L-aspartate <=> L-Aspartate 4-semialdehyde. L-Aspartate 4-semialdehyde + Orthophosphate + NADP+ <=> 4-Phospho-L-aspartate + NADPH + H+ (R02291, EC 1.2.1.11). Catalysed by aspartate-semialdehyde dehydrogenase: NQ543_10615.
3. L-Aspartate 4-semialdehyde <=> (2S,4S)-4-Hydroxy-2,3,4,5-tetrahydrodipicolinate. L-Aspartate 4-semialdehyde + Pyruvate <=> (2S,4S)-4-Hydroxy-2,3,4,5-tetrahydrodipicolinate + H2O (R10147, EC 4.3.3.7). Catalysed by 4-hydroxy-tetrahydrodipicolinate synthase: dapA (NQ543_11950).
4. (2S,4S)-4-Hydroxy-2,3,4,5-tetrahydrodipicolinate <=> 2,3,4,5-Tetrahydrodipicolinate. 2,3,4,5-Tetrahydrodipicolinate + NAD+ + H2O <=> (2S,4S)-4-Hydroxy-2,3,4,5-tetrahydrodipicolinate + NADH + H+ (R04198, EC 1.17.1.8). Catalysed by 4-hydroxy-tetrahydrodipicolinate reductase: dapB (NQ543_11945). Alternatively: 2,3,4,5-Tetrahydrodipicolinate + NADP+ + H2O <=> (2S,4S)-4-Hydroxy-2,3,4,5-tetrahydrodipicolinate + NADPH + H+ (R04199, EC 1.17.1.8). Catalysed by 4-hydroxy-tetrahydrodipicolinate reductase: dapB.
5. 2,3,4,5-Tetrahydrodipicolinate <=> LL-2,6-Diaminoheptanedioate. LL-2,6-Diaminoheptanedioate + 2-Oxoglutarate <=> 2,3,4,5-Tetrahydrodipicolinate + L-Glutamate + H2O (R07613, EC 2.6.1.83). Catalysed by LL-diaminopimelate aminotransferase: NQ543_02640.
6. LL-2,6-Diaminoheptanedioate <=> meso-2,6-Diaminoheptanedioate (R02735, EC 5.1.1.7). Catalysed by diaminopimelate epimerase: dapF (NQ543_03575).
7. meso-2,6-Diaminoheptanedioate <=> L-Lysine. meso-2,6-Diaminoheptanedioate <=> L-Lysine + CO2 (R00451, EC 4.1.1.20). Catalysed by diaminopimelate decarboxylase: lysA (NQ543_11940).

## Reaction sequence 6
1. D-Fructose 6-phosphate <=> D-Glucosamine 6-phosphate. L-Glutamine + D-Fructose 6-phosphate <=> L-Glutamate + D-Glucosamine 6-phosphate (R00768, EC 2.6.1.16). Catalysed by glutamine---fructose-6-phosphate transaminase (isomerizing): glmS (NQ543_01940).
2. D-Glucosamine 6-phosphate <=> alpha-D-Glucosamine 1-phosphate. alpha-D-Glucosamine 1-phosphate <=> D-Glucosamine 6-phosphate (R02060, EC 5.4.2.10). Catalysed by phosphoglucosamine mutase: glmM (NQ543_11240).
3. alpha-D-Glucosamine 1-phosphate <=> N-Acetyl-alpha-D-glucosamine 1-phosphate. Acetyl-CoA + alpha-D-Glucosamine 1-phosphate <=> CoA + N-Acetyl-alpha-D-glucosamine 1-phosphate (R05332, EC 2.3.1.157). Catalysed by bifunctional UDP-N-acetylglucosamine pyrophosphorylase / glucosamine-1-phosphate N-acetyltransferase: glmU (NQ543_00665).
4. N-Acetyl-alpha-D-glucosamine 1-phosphate <=> UDP-N-acetyl-alpha-D-glucosamine. UTP + N-Acetyl-alpha-D-glucosamine 1-phosphate <=> Diphosphate + UDP-N-acetyl-alpha-D-glucosamine (R00416, EC 2.7.7.23). Catalysed by bifunctional UDP-N-acetylglucosamine pyrophosphorylase / glucosamine-1-phosphate N-acetyltransferase: glmU.
5. UDP-N-acetyl-alpha-D-glucosamine <=> UDP-N-acetyl-3-(1-carboxyvinyl)-D-glucosamine. Phosphoenolpyruvate + UDP-N-acetyl-alpha-D-glucosamine <=> UDP-N-acetyl-3-(1-carboxyvinyl)-D-glucosamine + Orthophosphate (R00660, EC 2.5.1.7). Catalysed by UDP-N-acetylglucosamine 1-carboxyvinyltransferase: NQ543_00905.
6. UDP-N-acetyl-3-(1-carboxyvinyl)-D-glucosamine <=> UDP-N-acetylmuramate. UDP-N-acetylmuramate + NAD+ <=> UDP-N-acetyl-3-(1-carboxyvinyl)-D-glucosamine + NADH + H+ (R03191, EC 1.3.1.98). Catalysed by UDP-N-acetylmuramate dehydrogenase: murB (NQ543_04120). Alternatively: UDP-N-acetylmuramate + NADP+ <=> UDP-N-acetyl-3-(1-carboxyvinyl)-D-glucosamine + NADPH + H+ (R03192, EC 1.3.1.98). Catalysed by UDP-N-acetylmuramate dehydrogenase: murB.

## Reaction sequence 7
1. Chorismate <=> Anthranilate. Chorismate + Ammonia <=> Anthranilate + Pyruvate + H2O (R00985, EC 4.1.3.27). Catalysed by anthranilate synthase component I: NQ543_08825; anthranilate synthase component II: NQ543_08830. Alternatively: Chorismate + L-Glutamine <=> Anthranilate + Pyruvate + L-Glutamate (R00986, EC 4.1.3.27). Catalysed by anthranilate synthase component I: NQ543_08825; anthranilate synthase component II: NQ543_08830.
2. Anthranilate <=> N-(5-Phospho-D-ribosyl)anthranilate. N-(5-Phospho-D-ribosyl)anthranilate + Diphosphate <=> Anthranilate + 5-Phospho-alpha-D-ribose 1-diphosphate (R01073, EC 2.4.2.18). Catalysed by anthranilate phosphoribosyltransferase: trpD (NQ543_08835).
3. N-(5-Phospho-D-ribosyl)anthranilate <=> 1-(2-Carboxyphenylamino)-1-deoxy-D-ribulose 5-phosphate (R03509, EC 5.3.1.24). Catalysed by phosphoribosylanthranilate isomerase: NQ543_08845.
4. 1-(2-Carboxyphenylamino)-1-deoxy-D-ribulose 5-phosphate <=> Indoleglycerol phosphate. 1-(2-Carboxyphenylamino)-1-deoxy-D-ribulose 5-phosphate <=> Indoleglycerol phosphate + CO2 + H2O (R03508, EC 4.1.1.48). Catalysed by indole-3-glycerol phosphate synthase: trpC (NQ543_03875), trpC (NQ543_08840).
5. Indoleglycerol phosphate <=> L-Tryptophan. L-Serine + Indoleglycerol phosphate <=> L-Tryptophan + D-Glyceraldehyde 3-phosphate + H2O (R02722, EC 4.2.1.20). Catalysed by tryptophan synthase alpha chain: trpA (NQ543_08855); tryptophan synthase beta chain: trpB (NQ543_08850).

## Reaction sequence 8
1. L-Aspartate <=> 4-Phospho-L-aspartate. Reaction R00480 (NQ543_09240, NQ543_10610), as in step 1 of reaction sequence 5.
2. 4-Phospho-L-aspartate <=> L-Aspartate 4-semialdehyde. Reaction R02291 (NQ543_10615), as in step 2 of reaction sequence 5.
3. L-Aspartate 4-semialdehyde <=> L-Homoserine. L-Homoserine + NAD+ <=> L-Aspartate 4-semialdehyde + NADH + H+ (R01773, EC 1.1.1.3). Catalysed by homoserine dehydrogenase: NQ543_10605. Alternatively: L-Homoserine + NADP+ <=> L-Aspartate 4-semialdehyde + NADPH + H+ (R01775, EC 1.1.1.3). Catalysed by homoserine dehydrogenase: NQ543_10605.
4. L-Homoserine <=> O-Phospho-L-homoserine. ATP + L-Homoserine <=> ADP + O-Phospho-L-homoserine (R01771, EC 2.7.1.39). Catalysed by homoserine kinase: thrB (NQ543_10595).
5. O-Phospho-L-homoserine <=> L-Threonine. O-Phospho-L-homoserine + H2O <=> L-Threonine + Orthophosphate (R01466, EC 4.2.3.1). Catalysed by threonine synthase: thrC (NQ543_10600).

## Reaction sequence 9
1. L-Glutamate <=> N-Acetyl-L-glutamate. Acetyl-CoA + L-Glutamate <=> CoA + N-Acetyl-L-glutamate (R00259, EC 2.3.1.1). Catalysed by glutamate N-acetyltransferase / amino-acid N-acetyltransferase: argJ (NQ543_09425).
2. N-Acetyl-L-glutamate <=> N-Acetyl-L-glutamate 5-phosphate. ATP + N-Acetyl-L-glutamate <=> ADP + N-Acetyl-L-glutamate 5-phosphate (R02649, EC 2.7.2.8). Catalysed by acetylglutamate kinase: argB (NQ543_09420).
3. N-Acetyl-L-glutamate 5-phosphate <=> N-Acetyl-L-glutamate 5-semialdehyde. N-Acetyl-L-glutamate 5-semialdehyde + Orthophosphate + NADP+ <=> N-Acetyl-L-glutamate 5-phosphate + NADPH + H+ (R03443, EC 1.2.1.38). Catalysed by N-acetyl-gamma-glutamyl-phosphate reductase: argC (NQ543_09430).
4. N-Acetyl-L-glutamate 5-semialdehyde <=> N-Acetylornithine. N-Acetylornithine + 2-Oxoglutarate <=> N-Acetyl-L-glutamate 5-semialdehyde + L-Glutamate (R02283, EC 2.6.1.11). Catalysed by acetylornithine/N-succinyldiaminopimelate aminotransferase: NQ543_03590.
5. N-Acetylornithine <=> L-Ornithine. N-Acetylornithine + L-Glutamate <=> L-Ornithine + N-Acetyl-L-glutamate (R02282, EC 2.3.1.35). Catalysed by glutamate N-acetyltransferase / amino-acid N-acetyltransferase: argJ.

## Reaction sequence 10
1. L-Aspartate <=> Iminoaspartate. L-Aspartate + Oxygen <=> Iminoaspartate + Hydrogen peroxide (R00481, EC 1.4.3.16). Catalysed by L-aspartate oxidase: NQ543_11155.
2. Iminoaspartate <=> Quinolinate. Quinolinate + 2 H2O + Orthophosphate <=> Iminoaspartate + Glycerone phosphate (R04292, EC 2.5.1.72). Catalysed by quinolinate synthase: nadA (NQ543_11160).
3. Quinolinate <=> Nicotinate D-ribonucleotide. Nicotinate D-ribonucleotide + Diphosphate + CO2 <=> Quinolinate + 5-Phospho-alpha-D-ribose 1-diphosphate (R03348, EC 2.4.2.19). Catalysed by nicotinate-nucleotide pyrophosphorylase (carboxylating): nadC (NQ543_11150).
4. Nicotinate D-ribonucleotide <=> Deamino-NAD+. ATP + Nicotinate D-ribonucleotide <=> Diphosphate + Deamino-NAD+ (R03005, EC 2.7.7.18). Catalysed by nicotinate-nucleotide adenylyltransferase: NQ543_05970.
5. Deamino-NAD+ <=> NAD+. ATP + Deamino-NAD+ + L-Glutamine + H2O <=> AMP + Diphosphate + NAD+ + L-Glutamate (R00257, EC 6.3.5.1). Catalysed by NAD+ synthase (glutamine-hydrolysing): NQ543_09600.

## Reaction sequence 11
1. Pantothenate <=> D-4'-Phosphopantothenate. ATP + Pantothenate <=> ADP + D-4'-Phosphopantothenate (R03018, EC 2.7.1.33). Catalysed by type III pantothenate kinase: NQ543_05500.
2. D-4'-Phosphopantothenate <=> (R)-4'-Phosphopantothenoyl-L-cysteine. CTP + D-4'-Phosphopantothenate + L-Cysteine <=> CMP + Diphosphate + (R)-4'-Phosphopantothenoyl-L-cysteine (R04231, EC 6.3.2.5). Catalysed by phosphopantothenoylcysteine decarboxylase / phosphopantothenate---cysteine ligase: coaBC (NQ543_05505).
3. (R)-4'-Phosphopantothenoyl-L-cysteine <=> Pantetheine 4'-phosphate. (R)-4'-Phosphopantothenoyl-L-cysteine <=> Pantetheine 4'-phosphate + CO2 (R03269, EC 4.1.1.36). Catalysed by phosphopantothenoylcysteine decarboxylase / phosphopantothenate---cysteine ligase: coaBC.
4. Pantetheine 4'-phosphate <=> Dephospho-CoA. ATP + Pantetheine 4'-phosphate <=> Diphosphate + Dephospho-CoA (R03035, EC 2.7.7.3). Catalysed by pantetheine-phosphate adenylyltransferase: coaD (NQ543_02980).
5. Dephospho-CoA <=> CoA. ATP + Dephospho-CoA <=> ADP + CoA (R00130, EC 2.7.1.24). Catalysed by dephospho-CoA kinase: coaE (NQ543_02530).

## Reaction sequence 12
1. L-Arginine <=> Agmatine. L-Arginine <=> Agmatine + CO2 (R00566, EC 4.1.1.19). Catalysed by arginine decarboxylase: NQ543_00430.
2. Agmatine <=> Putrescine. Agmatine + H2O <=> Putrescine + Urea (R01157, EC 3.5.3.11). Catalysed by agmatinase: speB (NQ543_00440).
3. New starting compound: S-Adenosyl-L-methionine <=> S-Adenosylmethioninamine. S-Adenosyl-L-methionine + H+ <=> S-Adenosylmethioninamine + CO2 (R00178, EC 4.1.1.50). Catalysed by S-adenosylmethionine decarboxylase: speD (NQ543_00425).
4. S-Adenosylmethioninamine + Putrescine <=> Spermidine. S-Adenosylmethioninamine + Putrescine <=> 5'-Methylthioadenosine + Spermidine (R01920, EC 2.5.1.16). Catalysed by spermidine synthase: speE (NQ543_00435).

## Reaction sequence 13
1. Tetrahydrofolate <=> 5,10-Methylenetetrahydrofolate. 5,10-Methylenetetrahydrofolate + Glycine + H2O <=> Tetrahydrofolate + L-Serine (R00945, EC 2.1.2.1). Catalysed by glycine hydroxymethyltransferase: NQ543_00345.
2. 5,10-Methylenetetrahydrofolate <=> 5,10-Methenyltetrahydrofolate. 5,10-Methylenetetrahydrofolate + NADP+ <=> 5,10-Methenyltetrahydrofolate + NADPH (R01220, EC 1.5.1.5). Catalysed by methylenetetrahydrofolate dehydrogenase (NADP+) / methenyltetrahydrofolate cyclohydrolase: folD (NQ543_00850).
3. 5,10-Methenyltetrahydrofolate <=> 10-Formyltetrahydrofolate. 5,10-Methenyltetrahydrofolate + H2O <=> 10-Formyltetrahydrofolate + H+ (R01655, EC 3.5.4.9). Catalysed by methylenetetrahydrofolate dehydrogenase (NADP+) / methenyltetrahydrofolate cyclohydrolase: folD.
4. 10-Formyltetrahydrofolate <=> Tetrahydrofolate. Tetrahydrofolate + Formate + ATP <=> ADP + Orthophosphate + 10-Formyltetrahydrofolate (R00943, EC 6.3.4.3). Catalysed by formate--tetrahydrofolate ligase: NQ543_06420.

## Reaction sequence 14
1. 3-Methyl-2-oxobutanoic acid + Acetyl-CoA <=> alpha-Isopropylmalate. alpha-Isopropylmalate + CoA <=> Acetyl-CoA + 3-Methyl-2-oxobutanoic acid + H2O (R01213, EC 2.3.3.13). Catalysed by 2-isopropylmalate synthase: leuA (NQ543_11635).
2. alpha-Isopropylmalate => (2R,3S)-3-Isopropylmalate. alpha-Isopropylmalate <=> 2-Isopropylmaleate + H2O (R03968, EC 4.2.1.33). Catalysed by 3-isopropylmalate/(R)-2-methylmalate dehydratase large subunit: leuC (NQ543_11620); 3-isopropylmalate/(R)-2-methylmalate dehydratase small subunit: leuD (NQ543_11615). Then: (2R,3S)-3-Isopropylmalate <=> 2-Isopropylmaleate + H2O (R04001, EC 4.2.1.33). Catalysed by 3-isopropylmalate/(R)-2-methylmalate dehydratase large subunit: leuC; 3-isopropylmalate/(R)-2-methylmalate dehydratase small subunit: leuD.
3. (2R,3S)-3-Isopropylmalate <=> 4-Methyl-2-oxopentanoate. (2R,3S)-3-Isopropylmalate + NAD+ <=> (2S)-2-Isopropyl-3-oxosuccinate + NADH + H+ (R04426, EC 1.1.1.85). Catalysed by 3-isopropylmalate dehydrogenase: leuB (NQ543_11610). Then: 4-Methyl-2-oxopentanoate + CO2 <=> (2S)-2-Isopropyl-3-oxosuccinate (R01652). Non-enzymatic.

## Reaction sequence 15 (genes listed for only part of it)
1. Acetyl-CoA <=> Malonyl-CoA. ATP + Acetyl-CoA + HCO3- <=> ADP + Orthophosphate + Malonyl-CoA (R00742, EC 6.4.1.2). Catalysed by acetyl-CoA carboxylase, biotin carboxylase subunit: NQ543_01260; acetyl-CoA carboxylase carboxyl transferase subunit alpha: NQ543_01270; acetyl-CoA carboxylase carboxyl transferase subunit beta: accD (NQ543_01265); acetyl-CoA carboxylase biotin carboxyl carrier protein: accB (NQ543_01255).
2. Malonyl-CoA <=> Malonyl-[acyl-carrier protein]. Malonyl-CoA + Acyl-carrier protein <=> CoA + Malonyl-[acyl-carrier protein] (R01626, EC 2.3.1.39). Catalysed by [acyl-carrier-protein] S-malonyltransferase: fabD (NQ543_01295).
3. From the substrate of step 1: Acetyl-CoA <=> Acetyl-[acyl-carrier protein]. Reaction R01624. No gene is listed for this step.
4. Acetyl-[acyl-carrier protein] + Malonyl-[acyl-carrier protein] <=> Acetoacetyl-[acp]. Reaction R04355 (fabF), as in step 1 of reaction sequence 1.
Alternative to steps 3-4: Acetyl-CoA + Malonyl-[acyl-carrier protein] <=> Acetoacetyl-[acp]. Acetyl-CoA + Malonyl-[acyl-carrier protein] <=> Acetoacetyl-[acp] + CoA + CO2 (R10707, EC 2.3.1.180). Catalysed by 3-oxoacyl-[acyl-carrier-protein] synthase III: NQ543_01280.

## Reaction sequence 16
1. D-Glucose 1-phosphate <=> dTDP-glucose. dTTP + D-Glucose 1-phosphate <=> Diphosphate + dTDP-glucose (R02328, EC 2.7.7.24). Catalysed by glucose-1-phosphate thymidylyltransferase: rfbA (NQ543_00165).
2. dTDP-glucose <=> dTDP-4-oxo-6-deoxy-D-glucose. dTDP-glucose <=> dTDP-4-oxo-6-deoxy-D-glucose + H2O (R06513, EC 4.2.1.46). Catalysed by dTDP-glucose 4,6-dehydratase: rfbB (NQ543_00175).
3. dTDP-4-oxo-6-deoxy-D-glucose <=> dTDP-4-dehydro-beta-L-rhamnose (R06514, EC 5.1.3.13). Catalysed by dTDP-4-dehydrorhamnose 3,5-epimerase: rfbC (NQ543_00170).
4. dTDP-4-dehydro-beta-L-rhamnose <=> dTDP-L-rhamnose. dTDP-L-rhamnose + NADP+ <=> dTDP-4-dehydro-beta-L-rhamnose + NADPH + H+ (R02777, EC 1.1.1.133). Catalysed by dTDP-4-dehydrorhamnose reductase: rfbD (NQ543_00275).

The pathway described above: Metabolic pathways - Thomasclavelia spiroformis
KEGG pathway tsf01100
Class: Pathway map
